One subsystem of Thalassiosira pseudonana CCMP 1335, acclimated to 200 umol photons m-2 s-1 (jzavorskas/GCB_Diatom), a genome-scale metabolic model of Thalassiosira pseudonana: 419 reactions and 18 genes (part 3 of 5).

161. Galactolipid galactosyltransferase(18:1(9Z)/16:1(9Z)), EC 2.4.1.184
   1,2-Diacyl-3-O-galactosyl-sn-glycerol(18:1(9Z)/16:1(9Z)) + 1,2-Diacyl-3-O-galactosyl-sn-glycerol(20:5(5Z,8Z,11Z,14Z,17Z)/16:4(6Z,9Z,12Z,15Z)) => 1,2-Diacyl-sn-glycerol(20:5(5Z,8Z,11Z,14Z,17Z)/16:4(6Z,9Z,12Z,15Z)) + Digalactosyl-diacylglycerol(18:1(9Z)/16:1(9Z))  (plastid)
   Genes: G_THAPSDRAFT_4729
   Note: NOTES: THAPSDRAFT_4729 has signal peptide, confidence score is 1
KEGG: R04472
MNXR: MNXR71095

162. Galactolipid galactosyltransferase(20:5(5Z,8Z,11Z,14Z,17Z)/16:0), EC 2.4.1.184
   1,2-Diacyl-3-O-galactosyl-sn-glycerol(20:5(5Z,8Z,11Z,14Z,17Z)/16:0) + 1,2-Diacyl-3-O-galactosyl-sn-glycerol(20:5(5Z,8Z,11Z,14Z,17Z)/16:4(6Z,9Z,12Z,15Z)) => 1,2-Diacyl-sn-glycerol(20:5(5Z,8Z,11Z,14Z,17Z)/16:4(6Z,9Z,12Z,15Z)) + Digalactosyl-diacylglycerol(20:5(5Z,8Z,11Z,14Z,17Z)/16:0)  (plastid)
   Genes: G_THAPSDRAFT_4729
   Note: NOTES: THAPSDRAFT_4729 has signal peptide, confidence score is 1
KEGG: R04472
MNXR: MNXR71095

163. Galactolipid galactosyltransferase(20:5(5Z,8Z,11Z,14Z,17Z)/16:1(9Z)), EC 2.4.1.184
   1,2-Diacyl-3-O-galactosyl-sn-glycerol(20:5(5Z,8Z,11Z,14Z,17Z)/16:1(9Z)) + 1,2-Diacyl-3-O-galactosyl-sn-glycerol(20:5(5Z,8Z,11Z,14Z,17Z)/16:4(6Z,9Z,12Z,15Z)) => 1,2-Diacyl-sn-glycerol(20:5(5Z,8Z,11Z,14Z,17Z)/16:4(6Z,9Z,12Z,15Z)) + Digalactosyl-diacylglycerol(20:5(5Z,8Z,11Z,14Z,17Z)/16:1(9Z))  (plastid)
   Genes: G_THAPSDRAFT_4729
   Note: NOTES: THAPSDRAFT_4729 has signal peptide, confidence score is 1
KEGG: R04472
MNXR: MNXR71095

164. Galactolipid galactosyltransferase(18:1(9Z)/16:2(9Z,12Z)), EC 2.4.1.184
   1,2-Diacyl-3-O-galactosyl-sn-glycerol(18:1(9Z)/16:2(9Z,12Z)) + 1,2-Diacyl-3-O-galactosyl-sn-glycerol(20:5(5Z,8Z,11Z,14Z,17Z)/16:4(6Z,9Z,12Z,15Z)) => 1,2-Diacyl-sn-glycerol(20:5(5Z,8Z,11Z,14Z,17Z)/16:4(6Z,9Z,12Z,15Z)) + Digalactosyl-diacylglycerol(18:1(9Z)/16:2(9Z,12Z))  (plastid)
   Genes: G_THAPSDRAFT_4729
   Note: NOTES: THAPSDRAFT_4729 has signal peptide, confidence score is 1
KEGG: R04472
MNXR: MNXR71095

165. Galactolipid galactosyltransferase(20:5(5Z,8Z,11Z,14Z,17Z)/16:2(9Z,12Z)), EC 2.4.1.184
   1,2-Diacyl-3-O-galactosyl-sn-glycerol(20:5(5Z,8Z,11Z,14Z,17Z)/16:2(9Z,12Z)) + 1,2-Diacyl-3-O-galactosyl-sn-glycerol(20:5(5Z,8Z,11Z,14Z,17Z)/16:4(6Z,9Z,12Z,15Z)) => 1,2-Diacyl-sn-glycerol(20:5(5Z,8Z,11Z,14Z,17Z)/16:4(6Z,9Z,12Z,15Z)) + Digalactosyl-diacylglycerol(20:5(5Z,8Z,11Z,14Z,17Z)/16:2(9Z,12Z))  (plastid)
   Genes: G_THAPSDRAFT_4729
   Note: NOTES: THAPSDRAFT_4729 has signal peptide, confidence score is 1
KEGG: R04472
MNXR: MNXR71095

166. Galactolipid galactosyltransferase(18:1(9Z)/16:3(6Z,9Z,12Z)), EC 2.4.1.184
   1,2-Diacyl-3-O-galactosyl-sn-glycerol(18:1(9Z)/16:3(6Z,9Z,12Z)) + 1,2-Diacyl-3-O-galactosyl-sn-glycerol(20:5(5Z,8Z,11Z,14Z,17Z)/16:4(6Z,9Z,12Z,15Z)) => 1,2-Diacyl-sn-glycerol(20:5(5Z,8Z,11Z,14Z,17Z)/16:4(6Z,9Z,12Z,15Z)) + Digalactosyl-diacylglycerol(18:1(9Z)/16:3(6Z,9Z,12Z))  (plastid)
   Genes: G_THAPSDRAFT_4729
   Note: NOTES: THAPSDRAFT_4729 has signal peptide, confidence score is 1
KEGG: R04472
MNXR: MNXR71095

167. Galactolipid galactosyltransferase(20:5(5Z,8Z,11Z,14Z,17Z)/16:3(6Z,9Z,12Z)), EC 2.4.1.184
   1,2-Diacyl-3-O-galactosyl-sn-glycerol(20:5(5Z,8Z,11Z,14Z,17Z)/16:3(6Z,9Z,12Z)) + 1,2-Diacyl-3-O-galactosyl-sn-glycerol(20:5(5Z,8Z,11Z,14Z,17Z)/16:4(6Z,9Z,12Z,15Z)) => 1,2-Diacyl-sn-glycerol(20:5(5Z,8Z,11Z,14Z,17Z)/16:4(6Z,9Z,12Z,15Z)) + Digalactosyl-diacylglycerol(20:5(5Z,8Z,11Z,14Z,17Z)/16:3(6Z,9Z,12Z))  (plastid)
   Genes: G_THAPSDRAFT_4729
   Note: NOTES: THAPSDRAFT_4729 has signal peptide, confidence score is 1
KEGG: R04472
MNXR: MNXR71095

168. Galactolipid galactosyltransferase(14:0/16:1(9Z)), EC 2.4.1.184
   1,2-Diacyl-3-O-galactosyl-sn-glycerol(14:0/16:1(9Z)) + 1,2-Diacyl-3-O-galactosyl-sn-glycerol(20:5(5Z,8Z,11Z,14Z,17Z)/16:4(6Z,9Z,12Z,15Z)) => 1,2-Diacyl-sn-glycerol(20:5(5Z,8Z,11Z,14Z,17Z)/16:4(6Z,9Z,12Z,15Z)) + Digalactosyl-diacylglycerol(16:1(9Z)/14:0)  (plastid)
   Genes: G_THAPSDRAFT_4729
   Note: KEGG: R04472
MNXR: MNXR71095

169. Galactolipid galactosyltransferase(16:0/16:2(9Z,12Z)), EC 2.4.1.184
   1,2-Diacyl-3-O-galactosyl-sn-glycerol(20:5(5Z,8Z,11Z,14Z,17Z)/16:4(6Z,9Z,12Z,15Z)) + 1,2-Diacyl-3-O-galactosyl-sn-glycerol(16:0/16:2(9Z,12Z)) => 1,2-Diacyl-sn-glycerol(20:5(5Z,8Z,11Z,14Z,17Z)/16:4(6Z,9Z,12Z,15Z)) + Digalactosyl-diacylglycerol(16:2(9Z,12Z)/16:0)  (plastid)
   Genes: G_THAPSDRAFT_4729
   Note: KEGG: R04472
MNXR: MNXR71095

170. Galactolipid galactosyltransferase(16:0/16:0), EC 2.4.1.184
   1,2-Diacyl-3-O-galactosyl-sn-glycerol(20:5(5Z,8Z,11Z,14Z,17Z)/16:4(6Z,9Z,12Z,15Z)) + 1,2-Diacyl-3-O-galactosyl-sn-glycerol(16:0/16:0) => 1,2-Diacyl-sn-glycerol(20:5(5Z,8Z,11Z,14Z,17Z)/16:4(6Z,9Z,12Z,15Z)) + Digalactosyl-diacylglycerol(16:0/16:0)  (plastid)
   Genes: G_THAPSDRAFT_4729
   Note: KEGG: R04472
MNXR: MNXR71095

171. Galactolipid acylhydrolase (MGDG)(20:5(5Z,8Z,11Z,14Z,17Z)/16:3(6Z,9Z,12Z)), EC 3.1.1.26
   2 H2O + 1,2-Diacyl-3-O-galactosyl-sn-glycerol(20:5(5Z,8Z,11Z,14Z,17Z)/16:3(6Z,9Z,12Z)) => 2 H+ + (6Z,9Z,12Z)-hexadecatrienoate (C16:3) + (5Z,8Z,11Z,14Z,17Z)-eicosapentaenoic acid + 3-beta-D-Galactosyl-sn-glycerol  (plastid)
   Genes: G_Thaps3a_23984
   Note: NOTES: Thaps3a_23984 has signal peptide, confidence score is 5
KEGG: R03467
BIOCYC: GALACTOLIPASE-RXN
MNXR: MNXR6317

172. Galactolipid galactosyltransferase(16:1(9Z)/16:0), EC 2.4.1.184
   1,2-Diacyl-3-O-galactosyl-sn-glycerol(16:1(9Z)/16:0) + 1,2-Diacyl-3-O-galactosyl-sn-glycerol(20:5(5Z,8Z,11Z,14Z,17Z)/16:3(6Z,9Z,12Z)) => 1,2-Diacyl-sn-glycerol(20:5(5Z,8Z,11Z,14Z,17Z)/16:3(6Z,9Z,12Z)) + Digalactosyl-diacylglycerol(16:1(9Z)/16:0)  (plastid)
   Genes: G_THAPSDRAFT_4729
   Note: NOTES: THAPSDRAFT_4729 has signal peptide, confidence score is 1
KEGG: R04472
MNXR: MNXR71095

173. Monogalactosyldiacylglycerol synthase(20:5(5Z,8Z,11Z,14Z,17Z)/16:3(6Z,9Z,12Z)), EC 2.4.1.46
   UDP-alpha-D-galactose + 1,2-Diacyl-sn-glycerol(20:5(5Z,8Z,11Z,14Z,17Z)/16:3(6Z,9Z,12Z)) => H+ + UDP + 1,2-Diacyl-3-O-galactosyl-sn-glycerol(20:5(5Z,8Z,11Z,14Z,17Z)/16:3(6Z,9Z,12Z))  (plastid)
   Genes: G_Thaps3a_23493
   Note: KEGG: R02691
BIOCYC: 2.4.1.46-RXN
MNXR: MNXR56929

174. Galactolipid galactosyltransferase(16:1(9Z)/16:1(9Z)), EC 2.4.1.184
   1,2-Diacyl-3-O-galactosyl-sn-glycerol(16:1(9Z)/16:1(9Z)) + 1,2-Diacyl-3-O-galactosyl-sn-glycerol(20:5(5Z,8Z,11Z,14Z,17Z)/16:3(6Z,9Z,12Z)) => 1,2-Diacyl-sn-glycerol(20:5(5Z,8Z,11Z,14Z,17Z)/16:3(6Z,9Z,12Z)) + Digalactosyl-diacylglycerol(16:1(9Z)/16:1(9Z))  (plastid)
   Genes: G_THAPSDRAFT_4729
   Note: NOTES: THAPSDRAFT_4729 has signal peptide, confidence score is 1
KEGG: R04472
MNXR: MNXR71095

175. Galactolipid galactosyltransferase(18:1(9Z)/16:1(9Z)), EC 2.4.1.184
   1,2-Diacyl-3-O-galactosyl-sn-glycerol(18:1(9Z)/16:1(9Z)) + 1,2-Diacyl-3-O-galactosyl-sn-glycerol(20:5(5Z,8Z,11Z,14Z,17Z)/16:3(6Z,9Z,12Z)) => 1,2-Diacyl-sn-glycerol(20:5(5Z,8Z,11Z,14Z,17Z)/16:3(6Z,9Z,12Z)) + Digalactosyl-diacylglycerol(18:1(9Z)/16:1(9Z))  (plastid)
   Genes: G_THAPSDRAFT_4729
   Note: NOTES: THAPSDRAFT_4729 has signal peptide, confidence score is 1
KEGG: R04472
MNXR: MNXR71095

176. Galactolipid galactosyltransferase(20:5(5Z,8Z,11Z,14Z,17Z)/16:0), EC 2.4.1.184
   1,2-Diacyl-3-O-galactosyl-sn-glycerol(20:5(5Z,8Z,11Z,14Z,17Z)/16:0) + 1,2-Diacyl-3-O-galactosyl-sn-glycerol(20:5(5Z,8Z,11Z,14Z,17Z)/16:3(6Z,9Z,12Z)) => 1,2-Diacyl-sn-glycerol(20:5(5Z,8Z,11Z,14Z,17Z)/16:3(6Z,9Z,12Z)) + Digalactosyl-diacylglycerol(20:5(5Z,8Z,11Z,14Z,17Z)/16:0)  (plastid)
   Genes: G_THAPSDRAFT_4729
   Note: NOTES: THAPSDRAFT_4729 has signal peptide, confidence score is 1
KEGG: R04472
MNXR: MNXR71095

177. Galactolipid galactosyltransferase(20:5(5Z,8Z,11Z,14Z,17Z)/16:1(9Z)), EC 2.4.1.184
   1,2-Diacyl-3-O-galactosyl-sn-glycerol(20:5(5Z,8Z,11Z,14Z,17Z)/16:1(9Z)) + 1,2-Diacyl-3-O-galactosyl-sn-glycerol(20:5(5Z,8Z,11Z,14Z,17Z)/16:3(6Z,9Z,12Z)) => 1,2-Diacyl-sn-glycerol(20:5(5Z,8Z,11Z,14Z,17Z)/16:3(6Z,9Z,12Z)) + Digalactosyl-diacylglycerol(20:5(5Z,8Z,11Z,14Z,17Z)/16:1(9Z))  (plastid)
   Genes: G_THAPSDRAFT_4729
   Note: NOTES: THAPSDRAFT_4729 has signal peptide, confidence score is 1
KEGG: R04472
MNXR: MNXR71095

178. Galactolipid galactosyltransferase(18:1(9Z)/16:2(9Z,12Z)), EC 2.4.1.184
   1,2-Diacyl-3-O-galactosyl-sn-glycerol(18:1(9Z)/16:2(9Z,12Z)) + 1,2-Diacyl-3-O-galactosyl-sn-glycerol(20:5(5Z,8Z,11Z,14Z,17Z)/16:3(6Z,9Z,12Z)) => 1,2-Diacyl-sn-glycerol(20:5(5Z,8Z,11Z,14Z,17Z)/16:3(6Z,9Z,12Z)) + Digalactosyl-diacylglycerol(18:1(9Z)/16:2(9Z,12Z))  (plastid)
   Genes: G_THAPSDRAFT_4729
   Note: NOTES: THAPSDRAFT_4729 has signal peptide, confidence score is 1
KEGG: R04472
MNXR: MNXR71095

179. Galactolipid galactosyltransferase(20:5(5Z,8Z,11Z,14Z,17Z)/16:2(9Z,12Z)), EC 2.4.1.184
   1,2-Diacyl-3-O-galactosyl-sn-glycerol(20:5(5Z,8Z,11Z,14Z,17Z)/16:2(9Z,12Z)) + 1,2-Diacyl-3-O-galactosyl-sn-glycerol(20:5(5Z,8Z,11Z,14Z,17Z)/16:3(6Z,9Z,12Z)) => 1,2-Diacyl-sn-glycerol(20:5(5Z,8Z,11Z,14Z,17Z)/16:3(6Z,9Z,12Z)) + Digalactosyl-diacylglycerol(20:5(5Z,8Z,11Z,14Z,17Z)/16:2(9Z,12Z))  (plastid)
   Genes: G_THAPSDRAFT_4729
   Note: NOTES: THAPSDRAFT_4729 has signal peptide, confidence score is 1
KEGG: R04472
MNXR: MNXR71095

180. Galactolipid galactosyltransferase(18:1(9Z)/16:3(6Z,9Z,12Z)), EC 2.4.1.184
   1,2-Diacyl-3-O-galactosyl-sn-glycerol(18:1(9Z)/16:3(6Z,9Z,12Z)) + 1,2-Diacyl-3-O-galactosyl-sn-glycerol(20:5(5Z,8Z,11Z,14Z,17Z)/16:3(6Z,9Z,12Z)) => 1,2-Diacyl-sn-glycerol(20:5(5Z,8Z,11Z,14Z,17Z)/16:3(6Z,9Z,12Z)) + Digalactosyl-diacylglycerol(18:1(9Z)/16:3(6Z,9Z,12Z))  (plastid)
   Genes: G_THAPSDRAFT_4729
   Note: NOTES: THAPSDRAFT_4729 has signal peptide, confidence score is 1
KEGG: R04472
MNXR: MNXR71095

181. Galactolipid galactosyltransferase(20:5(5Z,8Z,11Z,14Z,17Z)/16:3(6Z,9Z,12Z)), EC 2.4.1.184
   1,2-Diacyl-3-O-galactosyl-sn-glycerol(16:1(9Z)/16:0) + 1,2-Diacyl-3-O-galactosyl-sn-glycerol(20:5(5Z,8Z,11Z,14Z,17Z)/16:3(6Z,9Z,12Z)) => 1,2-Diacyl-sn-glycerol(16:1(9Z)/16:0) + Digalactosyl-diacylglycerol(20:5(5Z,8Z,11Z,14Z,17Z)/16:3(6Z,9Z,12Z))  (plastid)
   Genes: G_THAPSDRAFT_4729
   Note: NOTES: THAPSDRAFT_4729 has signal peptide, confidence score is 1
KEGG: R04472
MNXR: MNXR71095

182. Galactolipid galactosyltransferase(20:5(5Z,8Z,11Z,14Z,17Z)/16:3(6Z,9Z,12Z)), EC 2.4.1.184
   1,2-Diacyl-3-O-galactosyl-sn-glycerol(16:1(9Z)/16:1(9Z)) + 1,2-Diacyl-3-O-galactosyl-sn-glycerol(20:5(5Z,8Z,11Z,14Z,17Z)/16:3(6Z,9Z,12Z)) => 1,2-Diacyl-sn-glycerol(16:1(9Z)/16:1(9Z)) + Digalactosyl-diacylglycerol(20:5(5Z,8Z,11Z,14Z,17Z)/16:3(6Z,9Z,12Z))  (plastid)
   Genes: G_THAPSDRAFT_4729
   Note: NOTES: THAPSDRAFT_4729 has signal peptide, confidence score is 1
KEGG: R04472
MNXR: MNXR71095

183. Galactolipid galactosyltransferase(20:5(5Z,8Z,11Z,14Z,17Z)/16:3(6Z,9Z,12Z)), EC 2.4.1.184
   1,2-Diacyl-3-O-galactosyl-sn-glycerol(18:1(9Z)/16:1(9Z)) + 1,2-Diacyl-3-O-galactosyl-sn-glycerol(20:5(5Z,8Z,11Z,14Z,17Z)/16:3(6Z,9Z,12Z)) => 1,2-Diacyl-sn-glycerol(18:1(9Z)/16:1(9Z)) + Digalactosyl-diacylglycerol(20:5(5Z,8Z,11Z,14Z,17Z)/16:3(6Z,9Z,12Z))  (plastid)
   Genes: G_THAPSDRAFT_4729
   Note: NOTES: THAPSDRAFT_4729 has signal peptide, confidence score is 1
KEGG: R04472
MNXR: MNXR71095

184. Galactolipid galactosyltransferase(20:5(5Z,8Z,11Z,14Z,17Z)/16:3(6Z,9Z,12Z)), EC 2.4.1.184
   1,2-Diacyl-3-O-galactosyl-sn-glycerol(20:5(5Z,8Z,11Z,14Z,17Z)/16:0) + 1,2-Diacyl-3-O-galactosyl-sn-glycerol(20:5(5Z,8Z,11Z,14Z,17Z)/16:3(6Z,9Z,12Z)) => 1,2-Diacyl-sn-glycerol(20:5(5Z,8Z,11Z,14Z,17Z)/16:0) + Digalactosyl-diacylglycerol(20:5(5Z,8Z,11Z,14Z,17Z)/16:3(6Z,9Z,12Z))  (plastid)
   Genes: G_THAPSDRAFT_4729
   Note: NOTES: THAPSDRAFT_4729 has signal peptide, confidence score is 1
KEGG: R04472
MNXR: MNXR71095

185. Galactolipid galactosyltransferase(20:5(5Z,8Z,11Z,14Z,17Z)/16:3(6Z,9Z,12Z)), EC 2.4.1.184
   1,2-Diacyl-3-O-galactosyl-sn-glycerol(20:5(5Z,8Z,11Z,14Z,17Z)/16:1(9Z)) + 1,2-Diacyl-3-O-galactosyl-sn-glycerol(20:5(5Z,8Z,11Z,14Z,17Z)/16:3(6Z,9Z,12Z)) => 1,2-Diacyl-sn-glycerol(20:5(5Z,8Z,11Z,14Z,17Z)/16:1(9Z)) + Digalactosyl-diacylglycerol(20:5(5Z,8Z,11Z,14Z,17Z)/16:3(6Z,9Z,12Z))  (plastid)
   Genes: G_THAPSDRAFT_4729
   Note: NOTES: THAPSDRAFT_4729 has signal peptide, confidence score is 1
KEGG: R04472
MNXR: MNXR71095

186. Galactolipid galactosyltransferase(20:5(5Z,8Z,11Z,14Z,17Z)/16:3(6Z,9Z,12Z)), EC 2.4.1.184
   1,2-Diacyl-3-O-galactosyl-sn-glycerol(18:1(9Z)/16:2(9Z,12Z)) + 1,2-Diacyl-3-O-galactosyl-sn-glycerol(20:5(5Z,8Z,11Z,14Z,17Z)/16:3(6Z,9Z,12Z)) => 1,2-Diacyl-sn-glycerol(18:1(9Z)/16:2(9Z,12Z)) + Digalactosyl-diacylglycerol(20:5(5Z,8Z,11Z,14Z,17Z)/16:3(6Z,9Z,12Z))  (plastid)
   Genes: G_THAPSDRAFT_4729
   Note: NOTES: THAPSDRAFT_4729 has signal peptide, confidence score is 1
KEGG: R04472
MNXR: MNXR71095

187. Monogalactosyldiacylglycerol synthase(18:1(9Z)/16:2(9Z,12Z)), EC 2.4.1.46
   UDP-alpha-D-galactose + 1,2-Diacyl-sn-glycerol(18:1(9Z)/16:2(9Z,12Z)) => H+ + UDP + 1,2-Diacyl-3-O-galactosyl-sn-glycerol(18:1(9Z)/16:2(9Z,12Z))  (plastid)
   Genes: G_Thaps3a_23493
   Note: KEGG: R02691
BIOCYC: 2.4.1.46-RXN
MNXR: MNXR56929

188. Galactolipid acylhydrolase (MGDG)(18:1(9Z)/16:2(9Z,12Z)), EC 3.1.1.26
   2 H2O + 1,2-Diacyl-3-O-galactosyl-sn-glycerol(18:1(9Z)/16:2(9Z,12Z)) => 2 H+ + (9Z)-octadecenoic acid (C18:1) + (9Z,12Z)-hexadecadienoate + 3-beta-D-Galactosyl-sn-glycerol  (plastid)
   Genes: G_Thaps3a_23984
   Note: NOTES: Thaps3a_23984 has signal peptide, confidence score is 5
KEGG: R03467
BIOCYC: GALACTOLIPASE-RXN
MNXR: MNXR6317

189. Galactolipid galactosyltransferase(16:1(9Z)/16:0), EC 2.4.1.184
   1,2-Diacyl-3-O-galactosyl-sn-glycerol(16:1(9Z)/16:0) + 1,2-Diacyl-3-O-galactosyl-sn-glycerol(18:1(9Z)/16:2(9Z,12Z)) => 1,2-Diacyl-sn-glycerol(18:1(9Z)/16:2(9Z,12Z)) + Digalactosyl-diacylglycerol(16:1(9Z)/16:0)  (plastid)
   Genes: G_THAPSDRAFT_4729
   Note: NOTES: THAPSDRAFT_4729 has signal peptide, confidence score is 1
KEGG: R04472
MNXR: MNXR71095

190. Galactolipid galactosyltransferase(16:1(9Z)/16:1(9Z)), EC 2.4.1.184
   1,2-Diacyl-3-O-galactosyl-sn-glycerol(16:1(9Z)/16:1(9Z)) + 1,2-Diacyl-3-O-galactosyl-sn-glycerol(18:1(9Z)/16:2(9Z,12Z)) => 1,2-Diacyl-sn-glycerol(18:1(9Z)/16:2(9Z,12Z)) + Digalactosyl-diacylglycerol(16:1(9Z)/16:1(9Z))  (plastid)
   Genes: G_THAPSDRAFT_4729
   Note: NOTES: THAPSDRAFT_4729 has signal peptide, confidence score is 1
KEGG: R04472
MNXR: MNXR71095

191. Galactolipid galactosyltransferase(18:1(9Z)/16:1(9Z)), EC 2.4.1.184
   1,2-Diacyl-3-O-galactosyl-sn-glycerol(18:1(9Z)/16:1(9Z)) + 1,2-Diacyl-3-O-galactosyl-sn-glycerol(18:1(9Z)/16:2(9Z,12Z)) => 1,2-Diacyl-sn-glycerol(18:1(9Z)/16:2(9Z,12Z)) + Digalactosyl-diacylglycerol(18:1(9Z)/16:1(9Z))  (plastid)
   Genes: G_THAPSDRAFT_4729
   Note: NOTES: THAPSDRAFT_4729 has signal peptide, confidence score is 1
KEGG: R04472
MNXR: MNXR71095

192. Galactolipid galactosyltransferase(20:5(5Z,8Z,11Z,14Z,17Z)/16:0), EC 2.4.1.184
   1,2-Diacyl-3-O-galactosyl-sn-glycerol(20:5(5Z,8Z,11Z,14Z,17Z)/16:0) + 1,2-Diacyl-3-O-galactosyl-sn-glycerol(18:1(9Z)/16:2(9Z,12Z)) => 1,2-Diacyl-sn-glycerol(18:1(9Z)/16:2(9Z,12Z)) + Digalactosyl-diacylglycerol(20:5(5Z,8Z,11Z,14Z,17Z)/16:0)  (plastid)
   Genes: G_THAPSDRAFT_4729
   Note: NOTES: THAPSDRAFT_4729 has signal peptide, confidence score is 1
KEGG: R04472
MNXR: MNXR71095

193. Galactolipid galactosyltransferase(20:5(5Z,8Z,11Z,14Z,17Z)/16:1(9Z)), EC 2.4.1.184
   1,2-Diacyl-3-O-galactosyl-sn-glycerol(20:5(5Z,8Z,11Z,14Z,17Z)/16:1(9Z)) + 1,2-Diacyl-3-O-galactosyl-sn-glycerol(18:1(9Z)/16:2(9Z,12Z)) => 1,2-Diacyl-sn-glycerol(18:1(9Z)/16:2(9Z,12Z)) + Digalactosyl-diacylglycerol(20:5(5Z,8Z,11Z,14Z,17Z)/16:1(9Z))  (plastid)
   Genes: G_THAPSDRAFT_4729
   Note: NOTES: THAPSDRAFT_4729 has signal peptide, confidence score is 1
KEGG: R04472
MNXR: MNXR71095

194. Galactolipid galactosyltransferase(18:1(9Z)/16:2(9Z,12Z)), EC 2.4.1.184
   1,2-Diacyl-3-O-galactosyl-sn-glycerol(16:1(9Z)/16:0) + 1,2-Diacyl-3-O-galactosyl-sn-glycerol(18:1(9Z)/16:2(9Z,12Z)) => 1,2-Diacyl-sn-glycerol(16:1(9Z)/16:0) + Digalactosyl-diacylglycerol(18:1(9Z)/16:2(9Z,12Z))  (plastid)
   Genes: G_THAPSDRAFT_4729
   Note: NOTES: THAPSDRAFT_4729 has signal peptide, confidence score is 1
KEGG: R04472
MNXR: MNXR71095

195. Galactolipid galactosyltransferase(18:1(9Z)/16:2(9Z,12Z)), EC 2.4.1.184
   1,2-Diacyl-3-O-galactosyl-sn-glycerol(16:1(9Z)/16:1(9Z)) + 1,2-Diacyl-3-O-galactosyl-sn-glycerol(18:1(9Z)/16:2(9Z,12Z)) => 1,2-Diacyl-sn-glycerol(16:1(9Z)/16:1(9Z)) + Digalactosyl-diacylglycerol(18:1(9Z)/16:2(9Z,12Z))  (plastid)
   Genes: G_THAPSDRAFT_4729
   Note: NOTES: THAPSDRAFT_4729 has signal peptide, confidence score is 1
KEGG: R04472
MNXR: MNXR71095

196. Galactolipid galactosyltransferase(18:1(9Z)/16:2(9Z,12Z)), EC 2.4.1.184
   1,2-Diacyl-3-O-galactosyl-sn-glycerol(18:1(9Z)/16:1(9Z)) + 1,2-Diacyl-3-O-galactosyl-sn-glycerol(18:1(9Z)/16:2(9Z,12Z)) => 1,2-Diacyl-sn-glycerol(18:1(9Z)/16:1(9Z)) + Digalactosyl-diacylglycerol(18:1(9Z)/16:2(9Z,12Z))  (plastid)
   Genes: G_THAPSDRAFT_4729
   Note: NOTES: THAPSDRAFT_4729 has signal peptide, confidence score is 1
KEGG: R04472
MNXR: MNXR71095

197. Galactolipid galactosyltransferase(18:1(9Z)/16:2(9Z,12Z)), EC 2.4.1.184
   1,2-Diacyl-3-O-galactosyl-sn-glycerol(20:5(5Z,8Z,11Z,14Z,17Z)/16:0) + 1,2-Diacyl-3-O-galactosyl-sn-glycerol(18:1(9Z)/16:2(9Z,12Z)) => 1,2-Diacyl-sn-glycerol(20:5(5Z,8Z,11Z,14Z,17Z)/16:0) + Digalactosyl-diacylglycerol(18:1(9Z)/16:2(9Z,12Z))  (plastid)
   Genes: G_THAPSDRAFT_4729
   Note: NOTES: THAPSDRAFT_4729 has signal peptide, confidence score is 1
KEGG: R04472
MNXR: MNXR71095

198. Galactolipid galactosyltransferase(18:1(9Z)/16:2(9Z,12Z)), EC 2.4.1.184
   1,2-Diacyl-3-O-galactosyl-sn-glycerol(20:5(5Z,8Z,11Z,14Z,17Z)/16:1(9Z)) + 1,2-Diacyl-3-O-galactosyl-sn-glycerol(18:1(9Z)/16:2(9Z,12Z)) => 1,2-Diacyl-sn-glycerol(20:5(5Z,8Z,11Z,14Z,17Z)/16:1(9Z)) + Digalactosyl-diacylglycerol(18:1(9Z)/16:2(9Z,12Z))  (plastid)
   Genes: G_THAPSDRAFT_4729
   Note: NOTES: THAPSDRAFT_4729 has signal peptide, confidence score is 1
KEGG: R04472
MNXR: MNXR71095

199. Galactolipid galactosyltransferase(18:1(9Z)/16:2(9Z,12Z)), EC 2.4.1.184
   2 1,2-Diacyl-3-O-galactosyl-sn-glycerol(18:1(9Z)/16:2(9Z,12Z)) => 1,2-Diacyl-sn-glycerol(18:1(9Z)/16:2(9Z,12Z)) + Digalactosyl-diacylglycerol(18:1(9Z)/16:2(9Z,12Z))  (plastid)
   Genes: G_THAPSDRAFT_4729
   Note: NOTES: THAPSDRAFT_4729 has signal peptide, confidence score is 1
KEGG: R04472
MNXR: MNXR71095

200. Galactolipid galactosyltransferase(18:1(9Z)/16:2(9Z,12Z)), EC 2.4.1.184
   1,2-Diacyl-3-O-galactosyl-sn-glycerol(18:1(9Z)/16:2(9Z,12Z)) + 1,2-Diacyl-3-O-galactosyl-sn-glycerol(20:5(5Z,8Z,11Z,14Z,17Z)/16:2(9Z,12Z)) => 1,2-Diacyl-sn-glycerol(20:5(5Z,8Z,11Z,14Z,17Z)/16:2(9Z,12Z)) + Digalactosyl-diacylglycerol(18:1(9Z)/16:2(9Z,12Z))  (plastid)
   Genes: G_THAPSDRAFT_4729
   Note: NOTES: THAPSDRAFT_4729 has signal peptide, confidence score is 1
KEGG: R04472
MNXR: MNXR71095

201. Monogalactosyldiacylglycerol synthase(20:5(5Z,8Z,11Z,14Z,17Z)/16:2(9Z,12Z)), EC 2.4.1.46
   UDP-alpha-D-galactose + 1,2-Diacyl-sn-glycerol(20:5(5Z,8Z,11Z,14Z,17Z)/16:2(9Z,12Z)) => H+ + UDP + 1,2-Diacyl-3-O-galactosyl-sn-glycerol(20:5(5Z,8Z,11Z,14Z,17Z)/16:2(9Z,12Z))  (plastid)
   Genes: G_Thaps3a_23493
   Note: KEGG: R02691
BIOCYC: 2.4.1.46-RXN
MNXR: MNXR56929

202. Galactolipid acylhydrolase (MGDG)(20:5(5Z,8Z,11Z,14Z,17Z)/16:2(9Z,12Z)), EC 3.1.1.26
   2 H2O + 1,2-Diacyl-3-O-galactosyl-sn-glycerol(20:5(5Z,8Z,11Z,14Z,17Z)/16:2(9Z,12Z)) => 2 H+ + (9Z,12Z)-hexadecadienoate + (5Z,8Z,11Z,14Z,17Z)-eicosapentaenoic acid + 3-beta-D-Galactosyl-sn-glycerol  (plastid)
   Genes: G_Thaps3a_23984
   Note: NOTES: Thaps3a_23984 has signal peptide, confidence score is 5
KEGG: R03467
BIOCYC: GALACTOLIPASE-RXN
MNXR: MNXR6317

203. Galactolipid galactosyltransferase(16:1(9Z)/16:0), EC 2.4.1.184
   1,2-Diacyl-3-O-galactosyl-sn-glycerol(16:1(9Z)/16:0) + 1,2-Diacyl-3-O-galactosyl-sn-glycerol(20:5(5Z,8Z,11Z,14Z,17Z)/16:2(9Z,12Z)) => 1,2-Diacyl-sn-glycerol(20:5(5Z,8Z,11Z,14Z,17Z)/16:2(9Z,12Z)) + Digalactosyl-diacylglycerol(16:1(9Z)/16:0)  (plastid)
   Genes: G_THAPSDRAFT_4729
   Note: NOTES: THAPSDRAFT_4729 has signal peptide, confidence score is 1
KEGG: R04472
MNXR: MNXR71095

204. Galactolipid galactosyltransferase(16:1(9Z)/16:1(9Z)), EC 2.4.1.184
   1,2-Diacyl-3-O-galactosyl-sn-glycerol(16:1(9Z)/16:1(9Z)) + 1,2-Diacyl-3-O-galactosyl-sn-glycerol(20:5(5Z,8Z,11Z,14Z,17Z)/16:2(9Z,12Z)) => 1,2-Diacyl-sn-glycerol(20:5(5Z,8Z,11Z,14Z,17Z)/16:2(9Z,12Z)) + Digalactosyl-diacylglycerol(16:1(9Z)/16:1(9Z))  (plastid)
   Genes: G_THAPSDRAFT_4729
   Note: NOTES: THAPSDRAFT_4729 has signal peptide, confidence score is 1
KEGG: R04472
MNXR: MNXR71095

205. Galactolipid galactosyltransferase(18:1(9Z)/16:1(9Z)), EC 2.4.1.184
   1,2-Diacyl-3-O-galactosyl-sn-glycerol(18:1(9Z)/16:1(9Z)) + 1,2-Diacyl-3-O-galactosyl-sn-glycerol(20:5(5Z,8Z,11Z,14Z,17Z)/16:2(9Z,12Z)) => 1,2-Diacyl-sn-glycerol(20:5(5Z,8Z,11Z,14Z,17Z)/16:2(9Z,12Z)) + Digalactosyl-diacylglycerol(18:1(9Z)/16:1(9Z))  (plastid)
   Genes: G_THAPSDRAFT_4729
   Note: NOTES: THAPSDRAFT_4729 has signal peptide, confidence score is 1
KEGG: R04472
MNXR: MNXR71095

206. Galactolipid galactosyltransferase(20:5(5Z,8Z,11Z,14Z,17Z)/16:0), EC 2.4.1.184
   1,2-Diacyl-3-O-galactosyl-sn-glycerol(20:5(5Z,8Z,11Z,14Z,17Z)/16:0) + 1,2-Diacyl-3-O-galactosyl-sn-glycerol(20:5(5Z,8Z,11Z,14Z,17Z)/16:2(9Z,12Z)) => 1,2-Diacyl-sn-glycerol(20:5(5Z,8Z,11Z,14Z,17Z)/16:2(9Z,12Z)) + Digalactosyl-diacylglycerol(20:5(5Z,8Z,11Z,14Z,17Z)/16:0)  (plastid)
   Genes: G_THAPSDRAFT_4729
   Note: NOTES: THAPSDRAFT_4729 has signal peptide, confidence score is 1
KEGG: R04472
MNXR: MNXR71095

207. Galactolipid galactosyltransferase(20:5(5Z,8Z,11Z,14Z,17Z)/16:1(9Z)), EC 2.4.1.184
   1,2-Diacyl-3-O-galactosyl-sn-glycerol(20:5(5Z,8Z,11Z,14Z,17Z)/16:1(9Z)) + 1,2-Diacyl-3-O-galactosyl-sn-glycerol(20:5(5Z,8Z,11Z,14Z,17Z)/16:2(9Z,12Z)) => 1,2-Diacyl-sn-glycerol(20:5(5Z,8Z,11Z,14Z,17Z)/16:2(9Z,12Z)) + Digalactosyl-diacylglycerol(20:5(5Z,8Z,11Z,14Z,17Z)/16:1(9Z))  (plastid)
   Genes: G_THAPSDRAFT_4729
   Note: NOTES: THAPSDRAFT_4729 has signal peptide, confidence score is 1
KEGG: R04472
MNXR: MNXR71095

208. Galactolipid galactosyltransferase(20:5(5Z,8Z,11Z,14Z,17Z)/16:2(9Z,12Z)), EC 2.4.1.184
   1,2-Diacyl-3-O-galactosyl-sn-glycerol(16:1(9Z)/16:0) + 1,2-Diacyl-3-O-galactosyl-sn-glycerol(20:5(5Z,8Z,11Z,14Z,17Z)/16:2(9Z,12Z)) => 1,2-Diacyl-sn-glycerol(16:1(9Z)/16:0) + Digalactosyl-diacylglycerol(20:5(5Z,8Z,11Z,14Z,17Z)/16:2(9Z,12Z))  (plastid)
   Genes: G_THAPSDRAFT_4729
   Note: NOTES: THAPSDRAFT_4729 has signal peptide, confidence score is 1
KEGG: R04472
MNXR: MNXR71095

209. Galactolipid galactosyltransferase(20:5(5Z,8Z,11Z,14Z,17Z)/16:2(9Z,12Z)), EC 2.4.1.184
   1,2-Diacyl-3-O-galactosyl-sn-glycerol(16:1(9Z)/16:1(9Z)) + 1,2-Diacyl-3-O-galactosyl-sn-glycerol(20:5(5Z,8Z,11Z,14Z,17Z)/16:2(9Z,12Z)) => 1,2-Diacyl-sn-glycerol(16:1(9Z)/16:1(9Z)) + Digalactosyl-diacylglycerol(20:5(5Z,8Z,11Z,14Z,17Z)/16:2(9Z,12Z))  (plastid)
   Genes: G_THAPSDRAFT_4729
   Note: NOTES: THAPSDRAFT_4729 has signal peptide, confidence score is 1
KEGG: R04472
MNXR: MNXR71095

210. Galactolipid galactosyltransferase(20:5(5Z,8Z,11Z,14Z,17Z)/16:2(9Z,12Z)), EC 2.4.1.184
   1,2-Diacyl-3-O-galactosyl-sn-glycerol(18:1(9Z)/16:1(9Z)) + 1,2-Diacyl-3-O-galactosyl-sn-glycerol(20:5(5Z,8Z,11Z,14Z,17Z)/16:2(9Z,12Z)) => 1,2-Diacyl-sn-glycerol(18:1(9Z)/16:1(9Z)) + Digalactosyl-diacylglycerol(20:5(5Z,8Z,11Z,14Z,17Z)/16:2(9Z,12Z))  (plastid)
   Genes: G_THAPSDRAFT_4729
   Note: NOTES: THAPSDRAFT_4729 has signal peptide, confidence score is 1
KEGG: R04472
MNXR: MNXR71095

211. Galactolipid galactosyltransferase(20:5(5Z,8Z,11Z,14Z,17Z)/16:2(9Z,12Z)), EC 2.4.1.184
   1,2-Diacyl-3-O-galactosyl-sn-glycerol(20:5(5Z,8Z,11Z,14Z,17Z)/16:0) + 1,2-Diacyl-3-O-galactosyl-sn-glycerol(20:5(5Z,8Z,11Z,14Z,17Z)/16:2(9Z,12Z)) => 1,2-Diacyl-sn-glycerol(20:5(5Z,8Z,11Z,14Z,17Z)/16:0) + Digalactosyl-diacylglycerol(20:5(5Z,8Z,11Z,14Z,17Z)/16:2(9Z,12Z))  (plastid)
   Genes: G_THAPSDRAFT_4729
   Note: NOTES: THAPSDRAFT_4729 has signal peptide, confidence score is 1
KEGG: R04472
MNXR: MNXR71095

212. Galactolipid galactosyltransferase(20:5(5Z,8Z,11Z,14Z,17Z)/16:2(9Z,12Z)), EC 2.4.1.184
   1,2-Diacyl-3-O-galactosyl-sn-glycerol(20:5(5Z,8Z,11Z,14Z,17Z)/16:1(9Z)) + 1,2-Diacyl-3-O-galactosyl-sn-glycerol(20:5(5Z,8Z,11Z,14Z,17Z)/16:2(9Z,12Z)) => 1,2-Diacyl-sn-glycerol(20:5(5Z,8Z,11Z,14Z,17Z)/16:1(9Z)) + Digalactosyl-diacylglycerol(20:5(5Z,8Z,11Z,14Z,17Z)/16:2(9Z,12Z))  (plastid)
   Genes: G_THAPSDRAFT_4729
   Note: NOTES: THAPSDRAFT_4729 has signal peptide, confidence score is 1
KEGG: R04472
MNXR: MNXR71095

213. Galactolipid galactosyltransferase(20:5(5Z,8Z,11Z,14Z,17Z)/16:2(9Z,12Z)), EC 2.4.1.184
   1,2-Diacyl-3-O-galactosyl-sn-glycerol(18:1(9Z)/16:2(9Z,12Z)) + 1,2-Diacyl-3-O-galactosyl-sn-glycerol(20:5(5Z,8Z,11Z,14Z,17Z)/16:2(9Z,12Z)) => 1,2-Diacyl-sn-glycerol(18:1(9Z)/16:2(9Z,12Z)) + Digalactosyl-diacylglycerol(20:5(5Z,8Z,11Z,14Z,17Z)/16:2(9Z,12Z))  (plastid)
   Genes: G_THAPSDRAFT_4729
   Note: NOTES: THAPSDRAFT_4729 has signal peptide, confidence score is 1
KEGG: R04472
MNXR: MNXR71095

214. Galactolipid galactosyltransferase(20:5(5Z,8Z,11Z,14Z,17Z)/16:2(9Z,12Z)), EC 2.4.1.184
   2 1,2-Diacyl-3-O-galactosyl-sn-glycerol(20:5(5Z,8Z,11Z,14Z,17Z)/16:2(9Z,12Z)) => 1,2-Diacyl-sn-glycerol(20:5(5Z,8Z,11Z,14Z,17Z)/16:2(9Z,12Z)) + Digalactosyl-diacylglycerol(20:5(5Z,8Z,11Z,14Z,17Z)/16:2(9Z,12Z))  (plastid)
   Genes: G_THAPSDRAFT_4729
   Note: NOTES: THAPSDRAFT_4729 has signal peptide, confidence score is 1
KEGG: R04472
MNXR: MNXR71095

215. Galactolipid galactosyltransferase(18:1(9Z)/16:3(6Z,9Z,12Z)), EC 2.4.1.184
   1,2-Diacyl-3-O-galactosyl-sn-glycerol(20:5(5Z,8Z,11Z,14Z,17Z)/16:2(9Z,12Z)) + 1,2-Diacyl-3-O-galactosyl-sn-glycerol(18:1(9Z)/16:3(6Z,9Z,12Z)) => 1,2-Diacyl-sn-glycerol(20:5(5Z,8Z,11Z,14Z,17Z)/16:2(9Z,12Z)) + Digalactosyl-diacylglycerol(18:1(9Z)/16:3(6Z,9Z,12Z))  (plastid)
   Genes: G_THAPSDRAFT_4729
   Note: NOTES: THAPSDRAFT_4729 has signal peptide, confidence score is 1
KEGG: R04472
MNXR: MNXR71095

216. Galactolipid galactosyltransferase(20:5(5Z,8Z,11Z,14Z,17Z)/16:3(6Z,9Z,12Z)), EC 2.4.1.184
   1,2-Diacyl-3-O-galactosyl-sn-glycerol(20:5(5Z,8Z,11Z,14Z,17Z)/16:2(9Z,12Z)) + 1,2-Diacyl-3-O-galactosyl-sn-glycerol(20:5(5Z,8Z,11Z,14Z,17Z)/16:3(6Z,9Z,12Z)) => 1,2-Diacyl-sn-glycerol(20:5(5Z,8Z,11Z,14Z,17Z)/16:2(9Z,12Z)) + Digalactosyl-diacylglycerol(20:5(5Z,8Z,11Z,14Z,17Z)/16:3(6Z,9Z,12Z))  (plastid)
   Genes: G_THAPSDRAFT_4729
   Note: NOTES: THAPSDRAFT_4729 has signal peptide, confidence score is 1
KEGG: R04472
MNXR: MNXR71095

217. UDP-galactose-dependent DGDG synthase(20:5(5Z,8Z,11Z,14Z,17Z)/16:2(9Z,12Z)), EC 2.4.1.241
   UDP-alpha-D-galactose + 1,2-Diacyl-3-O-galactosyl-sn-glycerol(20:5(5Z,8Z,11Z,14Z,17Z)/16:2(9Z,12Z)) => H+ + UDP + Digalactosyl-diacylglycerol(20:5(5Z,8Z,11Z,14Z,17Z)/16:2(9Z,12Z))  (plastid)
   Genes: G_Thaps3a_25529
   Note: KEGG: R04469
MNXR: MNXR71440

218. Galactolipid galactosyltransferase(14:0/16:1(9Z)), EC 2.4.1.184
   1,2-Diacyl-3-O-galactosyl-sn-glycerol(14:0/16:1(9Z)) + 1,2-Diacyl-3-O-galactosyl-sn-glycerol(20:5(5Z,8Z,11Z,14Z,17Z)/16:2(9Z,12Z)) => 1,2-Diacyl-sn-glycerol(20:5(5Z,8Z,11Z,14Z,17Z)/16:2(9Z,12Z)) + Digalactosyl-diacylglycerol(16:1(9Z)/14:0)  (plastid)
   Genes: G_THAPSDRAFT_4729
   Note: KEGG: R04472
MNXR: MNXR71095

219. Galactolipid galactosyltransferase(16:0/16:2(9Z,12Z)), EC 2.4.1.184
   1,2-Diacyl-3-O-galactosyl-sn-glycerol(20:5(5Z,8Z,11Z,14Z,17Z)/16:2(9Z,12Z)) + 1,2-Diacyl-3-O-galactosyl-sn-glycerol(16:0/16:2(9Z,12Z)) => 1,2-Diacyl-sn-glycerol(20:5(5Z,8Z,11Z,14Z,17Z)/16:2(9Z,12Z)) + Digalactosyl-diacylglycerol(16:2(9Z,12Z)/16:0)  (plastid)
   Genes: G_THAPSDRAFT_4729
   Note: KEGG: R04472
MNXR: MNXR71095

220. Galactolipid galactosyltransferase(16:0/16:0), EC 2.4.1.184
   1,2-Diacyl-3-O-galactosyl-sn-glycerol(20:5(5Z,8Z,11Z,14Z,17Z)/16:2(9Z,12Z)) + 1,2-Diacyl-3-O-galactosyl-sn-glycerol(16:0/16:0) => 1,2-Diacyl-sn-glycerol(20:5(5Z,8Z,11Z,14Z,17Z)/16:2(9Z,12Z)) + Digalactosyl-diacylglycerol(16:0/16:0)  (plastid)
   Genes: G_THAPSDRAFT_4729
   Note: KEGG: R04472
MNXR: MNXR71095

221. Galactolipid galactosyltransferase(18:1(9Z)/16:3(6Z,9Z,12Z)), EC 2.4.1.184
   1,2-Diacyl-3-O-galactosyl-sn-glycerol(18:1(9Z)/16:2(9Z,12Z)) + 1,2-Diacyl-3-O-galactosyl-sn-glycerol(18:1(9Z)/16:3(6Z,9Z,12Z)) => 1,2-Diacyl-sn-glycerol(18:1(9Z)/16:2(9Z,12Z)) + Digalactosyl-diacylglycerol(18:1(9Z)/16:3(6Z,9Z,12Z))  (plastid)
   Genes: G_THAPSDRAFT_4729
   Note: NOTES: THAPSDRAFT_4729 has signal peptide, confidence score is 1
KEGG: R04472
MNXR: MNXR71095

222. UDP-galactose-dependent DGDG synthase(18:1(9Z)/16:2(9Z,12Z)), EC 2.4.1.241
   UDP-alpha-D-galactose + 1,2-Diacyl-3-O-galactosyl-sn-glycerol(18:1(9Z)/16:2(9Z,12Z)) => H+ + UDP + Digalactosyl-diacylglycerol(18:1(9Z)/16:2(9Z,12Z))  (plastid)
   Genes: G_Thaps3a_25529
   Note: KEGG: R04469
MNXR: MNXR71440

223. Galactolipid galactosyltransferase(14:0/16:1(9Z)), EC 2.4.1.184
   1,2-Diacyl-3-O-galactosyl-sn-glycerol(14:0/16:1(9Z)) + 1,2-Diacyl-3-O-galactosyl-sn-glycerol(18:1(9Z)/16:2(9Z,12Z)) => 1,2-Diacyl-sn-glycerol(18:1(9Z)/16:2(9Z,12Z)) + Digalactosyl-diacylglycerol(16:1(9Z)/14:0)  (plastid)
   Genes: G_THAPSDRAFT_4729
   Note: KEGG: R04472
MNXR: MNXR71095

224. Galactolipid galactosyltransferase(16:0/16:2(9Z,12Z)), EC 2.4.1.184
   1,2-Diacyl-3-O-galactosyl-sn-glycerol(18:1(9Z)/16:2(9Z,12Z)) + 1,2-Diacyl-3-O-galactosyl-sn-glycerol(16:0/16:2(9Z,12Z)) => 1,2-Diacyl-sn-glycerol(18:1(9Z)/16:2(9Z,12Z)) + Digalactosyl-diacylglycerol(16:2(9Z,12Z)/16:0)  (plastid)
   Genes: G_THAPSDRAFT_4729
   Note: KEGG: R04472
MNXR: MNXR71095

225. Galactolipid galactosyltransferase(16:0/16:0), EC 2.4.1.184
   1,2-Diacyl-3-O-galactosyl-sn-glycerol(18:1(9Z)/16:2(9Z,12Z)) + 1,2-Diacyl-3-O-galactosyl-sn-glycerol(16:0/16:0) => 1,2-Diacyl-sn-glycerol(18:1(9Z)/16:2(9Z,12Z)) + Digalactosyl-diacylglycerol(16:0/16:0)  (plastid)
   Genes: G_THAPSDRAFT_4729
   Note: KEGG: R04472
MNXR: MNXR71095

226. Galactolipid galactosyltransferase(20:5(5Z,8Z,11Z,14Z,17Z)/16:3(6Z,9Z,12Z)), EC 2.4.1.184
   1,2-Diacyl-3-O-galactosyl-sn-glycerol(18:1(9Z)/16:3(6Z,9Z,12Z)) + 1,2-Diacyl-3-O-galactosyl-sn-glycerol(20:5(5Z,8Z,11Z,14Z,17Z)/16:3(6Z,9Z,12Z)) => 1,2-Diacyl-sn-glycerol(18:1(9Z)/16:3(6Z,9Z,12Z)) + Digalactosyl-diacylglycerol(20:5(5Z,8Z,11Z,14Z,17Z)/16:3(6Z,9Z,12Z))  (plastid)
   Genes: G_THAPSDRAFT_4729
   Note: NOTES: THAPSDRAFT_4729 has signal peptide, confidence score is 1
KEGG: R04472
MNXR: MNXR71095

227. Galactolipid galactosyltransferase(20:5(5Z,8Z,11Z,14Z,17Z)/16:3(6Z,9Z,12Z)), EC 2.4.1.184
   2 1,2-Diacyl-3-O-galactosyl-sn-glycerol(20:5(5Z,8Z,11Z,14Z,17Z)/16:3(6Z,9Z,12Z)) => 1,2-Diacyl-sn-glycerol(20:5(5Z,8Z,11Z,14Z,17Z)/16:3(6Z,9Z,12Z)) + Digalactosyl-diacylglycerol(20:5(5Z,8Z,11Z,14Z,17Z)/16:3(6Z,9Z,12Z))  (plastid)
   Genes: G_THAPSDRAFT_4729
   Note: NOTES: THAPSDRAFT_4729 has signal peptide, confidence score is 1
KEGG: R04472
MNXR: MNXR71095

228. UDP-galactose-dependent DGDG synthase(20:5(5Z,8Z,11Z,14Z,17Z)/16:3(6Z,9Z,12Z)), EC 2.4.1.241
   UDP-alpha-D-galactose + 1,2-Diacyl-3-O-galactosyl-sn-glycerol(20:5(5Z,8Z,11Z,14Z,17Z)/16:3(6Z,9Z,12Z)) => H+ + UDP + Digalactosyl-diacylglycerol(20:5(5Z,8Z,11Z,14Z,17Z)/16:3(6Z,9Z,12Z))  (plastid)
   Genes: G_Thaps3a_25529
   Note: KEGG: R04469
MNXR: MNXR71440

229. Galactolipid galactosyltransferase(14:0/16:1(9Z)), EC 2.4.1.184
   1,2-Diacyl-3-O-galactosyl-sn-glycerol(14:0/16:1(9Z)) + 1,2-Diacyl-3-O-galactosyl-sn-glycerol(20:5(5Z,8Z,11Z,14Z,17Z)/16:3(6Z,9Z,12Z)) => 1,2-Diacyl-sn-glycerol(20:5(5Z,8Z,11Z,14Z,17Z)/16:3(6Z,9Z,12Z)) + Digalactosyl-diacylglycerol(16:1(9Z)/14:0)  (plastid)
   Genes: G_THAPSDRAFT_4729
   Note: KEGG: R04472
MNXR: MNXR71095

230. Galactolipid galactosyltransferase(16:0/16:2(9Z,12Z)), EC 2.4.1.184
   1,2-Diacyl-3-O-galactosyl-sn-glycerol(20:5(5Z,8Z,11Z,14Z,17Z)/16:3(6Z,9Z,12Z)) + 1,2-Diacyl-3-O-galactosyl-sn-glycerol(16:0/16:2(9Z,12Z)) => 1,2-Diacyl-sn-glycerol(20:5(5Z,8Z,11Z,14Z,17Z)/16:3(6Z,9Z,12Z)) + Digalactosyl-diacylglycerol(16:2(9Z,12Z)/16:0)  (plastid)
   Genes: G_THAPSDRAFT_4729
   Note: KEGG: R04472
MNXR: MNXR71095

231. Galactolipid galactosyltransferase(16:0/16:0), EC 2.4.1.184
   1,2-Diacyl-3-O-galactosyl-sn-glycerol(20:5(5Z,8Z,11Z,14Z,17Z)/16:3(6Z,9Z,12Z)) + 1,2-Diacyl-3-O-galactosyl-sn-glycerol(16:0/16:0) => 1,2-Diacyl-sn-glycerol(20:5(5Z,8Z,11Z,14Z,17Z)/16:3(6Z,9Z,12Z)) + Digalactosyl-diacylglycerol(16:0/16:0)  (plastid)
   Genes: G_THAPSDRAFT_4729
   Note: KEGG: R04472
MNXR: MNXR71095

232. Galactolipid acylhydrolase (MGDG)(20:5(5Z,8Z,11Z,14Z,17Z)/16:1(9Z)), EC 3.1.1.26
   2 H2O + 1,2-Diacyl-3-O-galactosyl-sn-glycerol(20:5(5Z,8Z,11Z,14Z,17Z)/16:1(9Z)) => 2 H+ + (9Z)-hexadecenoate + (5Z,8Z,11Z,14Z,17Z)-eicosapentaenoic acid + 3-beta-D-Galactosyl-sn-glycerol  (plastid)
   Genes: G_Thaps3a_23984
   Note: NOTES: Thaps3a_23984 has signal peptide, confidence score is 5
KEGG: R03467
BIOCYC: GALACTOLIPASE-RXN
MNXR: MNXR6317

233. Galactolipid galactosyltransferase(16:1(9Z)/16:0), EC 2.4.1.184
   1,2-Diacyl-3-O-galactosyl-sn-glycerol(16:1(9Z)/16:0) + 1,2-Diacyl-3-O-galactosyl-sn-glycerol(20:5(5Z,8Z,11Z,14Z,17Z)/16:1(9Z)) => 1,2-Diacyl-sn-glycerol(20:5(5Z,8Z,11Z,14Z,17Z)/16:1(9Z)) + Digalactosyl-diacylglycerol(16:1(9Z)/16:0)  (plastid)
   Genes: G_THAPSDRAFT_4729
   Note: NOTES: THAPSDRAFT_4729 has signal peptide, confidence score is 1
KEGG: R04472
MNXR: MNXR71095

Subsystem: Galactoglycerolipid metabolism